A KEGG organism pathway
Organism: Campylobacter pinnipediorum (Prokaryotes > Bacteria > Campylobacterota > Campylobacter)
Genes are placed on KEGG's reference pathway by orthology. The organism may not use every step.

## Reaction sequence 1
(1) Pyruvate => (S)-2-Acetolactate. (S)-2-Acetolactate + CO2 <=> 2 Pyruvate (R00226, EC 2.2.1.6). Catalysed by acetolactate synthase I/II/III large subunit: ilvI (CPIN18020_0934); acetolactate synthase I/III small subunit: ilvH (CPIN18020_0933).
(2) (S)-2-Acetolactate <=> 3-Hydroxy-3-methyl-2-oxobutanoic acid (R05071, EC 1.1.1.86). Catalysed by ketol-acid reductoisomerase: ilvC (CPIN18020_1448).
(3) 3-Hydroxy-3-methyl-2-oxobutanoic acid => (R)-2,3-Dihydroxy-3-methylbutanoate. (R)-2,3-Dihydroxy-3-methylbutanoate + NADP+ <=> 3-Hydroxy-3-methyl-2-oxobutanoic acid + NADPH + H+ (R04440, EC 1.1.1.86). Catalysed by ketol-acid reductoisomerase: ilvC.
- Alternative to steps 2-3: (S)-2-Acetolactate => (R)-2,3-Dihydroxy-3-methylbutanoate. (R)-2,3-Dihydroxy-3-methylbutanoate + NADP+ <=> (S)-2-Acetolactate + NADPH + H+ (R04439, EC 1.1.1.86). Catalysed by ketol-acid reductoisomerase: ilvC.
(4) (R)-2,3-Dihydroxy-3-methylbutanoate => 3-Methyl-2-oxobutanoic acid. (R)-2,3-Dihydroxy-3-methylbutanoate <=> 3-Methyl-2-oxobutanoic acid + H2O (R04441, EC 4.2.1.9). Catalysed by dihydroxy-acid dehydratase: ilvD (CPIN18020_1416).
(5) 3-Methyl-2-oxobutanoic acid <=> L-Valine. L-Valine + 2-Oxoglutarate <=> 3-Methyl-2-oxobutanoic acid + L-Glutamate (R01214, EC 2.6.1.42). Catalysed by branched-chain amino acid aminotransferase: ilvE (CPIN18020_1528).
(6) New starting compound: 2-Oxobutanoate => (S)-2-Aceto-2-hydroxybutanoate. Pyruvate + 2-Oxobutanoate <=> (S)-2-Aceto-2-hydroxybutanoate + CO2 (R08648, EC 2.2.1.6). Catalysed by acetolactate synthase I/II/III large subunit: ilvI; acetolactate synthase I/III small subunit: ilvH.
(7) (S)-2-Aceto-2-hydroxybutanoate <=> (R)-3-Hydroxy-3-methyl-2-oxopentanoate (R05069, EC 1.1.1.86). Catalysed by ketol-acid reductoisomerase: ilvC.
(8) (R)-3-Hydroxy-3-methyl-2-oxopentanoate => (R)-2,3-Dihydroxy-3-methylpentanoate. (R)-2,3-Dihydroxy-3-methylpentanoate + NADP+ <=> (R)-3-Hydroxy-3-methyl-2-oxopentanoate + NADPH + H+ (R05068, EC 1.1.1.86). Catalysed by ketol-acid reductoisomerase: ilvC.
(9) (R)-2,3-Dihydroxy-3-methylpentanoate => (S)-3-Methyl-2-oxopentanoic acid. (R)-2,3-Dihydroxy-3-methylpentanoate <=> (S)-3-Methyl-2-oxopentanoic acid + H2O (R05070, EC 4.2.1.9). Catalysed by dihydroxy-acid dehydratase: ilvD.
(10) (S)-3-Methyl-2-oxopentanoic acid <=> L-Isoleucine. L-Isoleucine + 2-Oxoglutarate <=> (S)-3-Methyl-2-oxopentanoic acid + L-Glutamate (R02199, EC 2.6.1.42). Catalysed by branched-chain amino acid aminotransferase: ilvE.

## Reaction sequence 2
(1) Oxaloacetate + Acetyl-CoA => Citrate. Citrate + CoA <=> Acetyl-CoA + H2O + Oxaloacetate (R00351, EC 2.3.3.1). Catalysed by citrate synthase: gltA (CPIN18020_1197).
(2) Citrate => Isocitrate. Citrate <=> cis-Aconitate + H2O (R01325, EC 4.2.1.3). Catalysed by aconitate hydratase 2 / 2-methylisocitrate dehydratase: acnB (CPIN18020_0156). Then: Isocitrate <=> cis-Aconitate + H2O (R01900, EC 4.2.1.3). Catalysed by aconitate hydratase 2 / 2-methylisocitrate dehydratase: acnB. Alternatively: Citrate <=> Isocitrate (R01324, EC 4.2.1.3). Catalysed by aconitate hydratase 2 / 2-methylisocitrate dehydratase: acnB.
(3) Isocitrate => 2-Oxoglutarate. Isocitrate + NADP+ <=> Oxalosuccinate + NADPH + H+ (R01899, EC 1.1.1.42). Catalysed by isocitrate dehydrogenase: icd (CPIN18020_0802). Then: Oxalosuccinate <=> 2-Oxoglutarate + CO2 (R00268, EC 1.1.1.42). Catalysed by isocitrate dehydrogenase: icd. Alternatively: Isocitrate + NADP+ <=> 2-Oxoglutarate + CO2 + NADPH + H+ (R00267, EC 1.1.1.42). Catalysed by isocitrate dehydrogenase: icd.

## Reaction sequence 3 (genes listed for only part of it)
(1) 3-Methyl-2-oxobutanoic acid + Acetyl-CoA => alpha-Isopropylmalate. alpha-Isopropylmalate + CoA <=> Acetyl-CoA + 3-Methyl-2-oxobutanoic acid + H2O (R01213, EC 2.3.3.13). Catalysed by 2-isopropylmalate synthase: CPIN18020_0466.
(2) alpha-Isopropylmalate => (2R,3S)-3-Isopropylmalate. Reaction R03968 then R04001. No gene is listed for this step.
(3) (2R,3S)-3-Isopropylmalate => 4-Methyl-2-oxopentanoate. (2R,3S)-3-Isopropylmalate + NAD+ <=> (2S)-2-Isopropyl-3-oxosuccinate + NADH + H+ (R04426, EC 1.1.1.85). Catalysed by 3-isopropylmalate dehydrogenase: leuB (CPIN18020_0873). Then: 4-Methyl-2-oxopentanoate + CO2 <=> (2S)-2-Isopropyl-3-oxosuccinate (R01652). Non-enzymatic.

## Further reactions
- D-erythro-3-Methylmalate => 2-Oxobutanoate. 2-Oxobutanoate + CO2 + NADH + H+ <=> D-erythro-3-Methylmalate + NAD+ (R00994, EC 1.1.1.85). Catalysed by 3-isopropylmalate dehydrogenase: leuB.
- L-Aspartate => 4-Phospho-L-aspartate. ATP + L-Aspartate <=> ADP + 4-Phospho-L-aspartate (R00480, EC 2.7.2.4). Catalysed by aspartate kinase: lysC (CPIN18020_1126).
- 4-Phospho-L-aspartate => L-Aspartate 4-semialdehyde. L-Aspartate 4-semialdehyde + Orthophosphate + NADP+ <=> 4-Phospho-L-aspartate + NADPH + H+ (R02291, EC 1.2.1.11). Catalysed by aspartate-semialdehyde dehydrogenase: asd (CPIN18020_0835).
- Links 2-Oxoglutarate + L-Phenylalanine and L-Glutamate + Phenylpyruvate. L-Phenylalanine + 2-Oxoglutarate <=> Phenylpyruvate + L-Glutamate (R00694, EC 2.6.1.1). Catalysed by aspartate aminotransferase: aspB (CPIN18020_0737).
- Links 2-Oxoglutarate + L-Tyrosine and L-Glutamate + 3-(4-Hydroxyphenyl)pyruvate. L-Tyrosine + 2-Oxoglutarate <=> 3-(4-Hydroxyphenyl)pyruvate + L-Glutamate (R00734, EC 2.6.1.1). Catalysed by aspartate aminotransferase: aspB.
- Pyruvate => Acetyl-CoA. 2 Reduced ferredoxin + Acetyl-CoA + CO2 + 2 H+ <=> 2 Oxidized ferredoxin + Pyruvate + CoA (R01196, EC 1.2.7.1). Catalysed by pyruvate-ferredoxin/flavodoxin oxidoreductase: por (CPIN18020_1501).
- Pyruvate => Acetyl-CoA. Pyruvate + CoA + Oxidized flavodoxin <=> Acetyl-CoA + CO2 + Reduced flavodoxin (R10866, EC 1.2.8.1). Catalysed by pyruvate-ferredoxin/flavodoxin oxidoreductase: por.
- 2-Oxobutanoate <=> (S)-2-Aminobutanoate. (S)-2-Aminobutanoate + 2-Oxoglutarate <=> 2-Oxobutanoate + L-Glutamate (R10991, EC 2.6.1.42). Catalysed by branched-chain amino acid aminotransferase: ilvE.
- Oxaloacetate <=> L-Aspartate. L-Aspartate + 2-Oxoglutarate <=> Oxaloacetate + L-Glutamate (R00355, EC 2.6.1.1). Catalysed by aspartate aminotransferase: aspB.
- (2R,3S)-3-Isopropylmalate => 4-Methyl-2-oxopentanoate. (2R,3S)-3-Isopropylmalate + NAD+ <=> 4-Methyl-2-oxopentanoate + CO2 + NADH + H+ (R10052, EC 1.1.1.85). Catalysed by 3-isopropylmalate dehydrogenase: leuB.
- 4-Methyl-2-oxopentanoate <=> L-Leucine. L-Leucine + 2-Oxoglutarate <=> 4-Methyl-2-oxopentanoate + L-Glutamate (R01090, EC 2.6.1.42). Catalysed by branched-chain amino acid aminotransferase: ilvE.
- Links 2-Oxo-5-methylthiopentanoic acid and Homomethionine. 2-Oxo-5-methylthiopentanoic acid + L-Amino acid <=> Homomethionine + 2-Oxo acid (R08622, EC 2.6.1.-). Catalysed by branched-chain amino acid aminotransferase: ilvE.
- Links 2-Oxo-6-methylthiohexanoic acid and Dihomomethionine. 2-Oxo-6-methylthiohexanoic acid + L-Amino acid <=> Dihomomethionine + 2-Oxo acid (R08626, EC 2.6.1.-). Catalysed by branched-chain amino acid aminotransferase: ilvE.

Name of this pathway: 2-Oxocarboxylic acid metabolism - Campylobacter pinnipediorum
KEGG pathway cpin01210
Class: Pathway map

2-Oxocarboxylic acids, also called 2-oxo acids and alpha-keto acids, are the most elementary set of metabolites that includes pyruvate (2-oxopropanoate), 2-oxobutanoate, oxaloacetate (2-oxosuccinate) and 2-oxoglutarate. This diagram illustrates the architecture of chain extension and modification reaction modules for 2-oxocarboxylic acids. The chain extension module RM001 is a tricarboxylic pathway where acetyl-CoA derived carbon is used to extend the chain length by one. The chain modification modules RM002 (including RM032) and RM033, together with a reductive amination step (RC00006 or RC00036), generate basic and branched-chain amino acids, respectively. The modification module RM030 is used in the biosynthesis of glucosinolates, a class of plant secondary metabolites, for conversion to oxime followed by addition of thio-glucose moiety. Furthermore, the chain extension from 2-oxoadipate to 2-oxosuberate is followed by coenzyme B biosynthesis in methonogenic archaea.

## Modules complete in this genome
- Valine/isoleucine biosynthesis, pyruvate => valine / 2-oxobutanoate => isoleucine (M00019)
- Citrate cycle, first carbon oxidation, oxaloacetate => 2-oxoglutarate (M00010)
- Pyruvate oxidation, pyruvate => acetyl-CoA (M00307)
